Exchange and demand reactions in Clostridium carboxidivorans P7
Subsystem of KBase model GCF_001038625.1, a genome-scale metabolic model of Clostridium carboxidivorans P7. It holds 125 reactions.

Boundary reactions, extracellular space, leaves the system: Gly-Gln; ARSENOBETAINE; L-Serine; Amylotriose; BET; Gly-Cys; D-Alanine; L-Aspartate; Cytosine; D-Mannitol; D-mannose-6-phosphate; L-methionine R-oxide; Sulfoacetate; hexanesulfonate; Gly-Met; Taurine; Spermidine; Maltohexaose; L-Cysteate; chromate; gly-asp-L; Vitamin B12; N-Acetyl-D-glucosamine; CELB; Gly-Phe; Ornithine; Thyminose; Glycerol-3-phosphate; Isethionate; Thiamin; D-Methionine; Sorbitol; Hg2+; Sucrose; Maltose; Nitrite; MOPS; Ala-His; Uracil; Ursin; Cys-Gly; L-Malate; L-Glutamine; Ala-Gln; L-Valine; Cd2+; Cbl; L-alanylglycine; Ala-Leu; BIOT; L-Methionine S-oxide; L-Glutamate; GLUM; L-Arabinose; Pb; L-Methionine; Allantoin; CO2; Vitamin B12r; L-Arginine; Gly-Tyr; Riboflavin; Galactose; (R)-3-Hydroxybutanoate; ala-L-asp-L; Gly-Leu; methanesulfonate; L-Lysine; ala-L-glu-L; Nitrate; gly-glu-L; met-L-ala-L; L-Tryptophan; Xylose; D-Galactonate; Aminoethanol; L-Leucine; L-Fucose 1-phosphate; 4-Hydroxy-benzylalcohol; D-Ribose; gly-pro-L; Glycerol; PPi; Putrescine; TRHL; Cadaverine; ethanesulfonate; Glycine; Melibiose; Salicin; L-Isoleucine; Dulcose; D-Mannose; D-Lactate; L-Lactate; XAN; HYXN; D-Serine; butanesulfonate; Choline; Formate; ala-L-Thr-L; gly-asn-L; D-glucose-6-phosphate; D-Fructose.

Boundary reactions, extracellular space, both ways: Fe2+; Ca2+; O2; H+; Sulfate; Mn2+; Cl-; fe3; K+; Co2+; Phosphate; Cu2+; Zn2+; Mg; D-Glucose; NH3; Na+; H2O.

Boundary reactions, cytosol, leaves the system: Biomass; glycogen(n-1).